Alternate Carbon Metabolism in Bacillus subtilis subsp. subtilis str. 168
Subsystem of th2_transposed_filled_constrained (YahyaFarooqi/AntiGEM), a genome-scale metabolic model of Bacillus subtilis subsp. subtilis str. 168. It holds 5 reactions and 4 genes.
The model file names no subsystems; reactions are grouped by the subsystem or pathway that their identifiers have in BiGG, VMH, KEGG or MetaCyc, so a group may be only a fragment of its pathway.

reaction | equation | compartment | EC | gene rule | PMID
Phosphopentomutase | Alpha-D-Ribose 1-phosphate ⇌ Alpha-D-Ribose 5-phosphate | cytosol | 5.4.2.7, 5.4.2.2 | deoB | -
Phosphopentomutase 2 (deoxyribose) | 2-Deoxy-D-ribose 1-phosphate ⇌ 2-Deoxy-D-ribose 5-phosphate | cytosol | 5.4.2.7 | deoB | -
Deoxyribose-phosphate aldolase | 2-Deoxy-D-ribose 5-phosphate ⇌ Acetaldehyde + Glyceraldehyde 3-phosphate | cytosol | 4.1.2.4 | deoC | -
Xylose isomerase | D-Glucose ⇌ D-Fructose | cytosol | 5.3.1.5 | xylA | -
Phosphoglucomutase | D-Glucose 1-phosphate ⇌ D-Glucose 6-phosphate | cytosol | 5.4.2.2, 5.4.2.8, 5.4.2.5 | glmM | -

Genes: deoC, deoB, xylA, glmM